Path2Models BMID000000140380: Pyrimidine metabolism
Organism: Prochlorococcus marinus (strain MIT 9211)
42 reactions and 37 genes.
The model assigns no subsystems; reactions are grouped by the KEGG pathway of their KEGG reaction, so a group may be only a fragment of its pathway. Arrows are two-way because the pipeline did not curate directions.

1. ATP:UMP phosphotransferase (MNXR56029_i), EC 2.7.4.14, 2.7.4.22, 2.7.4.25, 2.7.4.4
   UDP + ADP ⇌ ATP + UMP(2-)  (intracellular)
   Genes: P9211_05241 or P9211_17111

2. UMP:diphosphate phospho-alpha-D-ribosyltransferase (MNXR56037_i), EC 2.4.2.9
   uracil + 5-phosphoribosyl diphosphate ⇌ diphosphate(3-) + UMP(2-)  (intracellular)
   Genes: P9211_09861 or P9211_15511

3. Orotidine-5'-phosphate:diphosphate phospho-alpha-D-ribosyl-transferase (MNXR55810_i), EC 2.4.2.10
   orotate + 5-phosphoribosyl diphosphate ⇌ diphosphate(3-) + orotidine 5'-phosphate(3-)  (intracellular)
   Genes: P9211_03021

4. orotidine-5'-phosphate carboxy-lyase (UMP-forming) (MNXR3967_i), EC 4.1.1.23
   H(+) + orotidine 5'-phosphate(3-) ⇌ CO(2) + UMP(2-)  (intracellular)
   Genes: P9211_13821

5. Uridine 5'-monophosphate phosphohydrolase (MNXR3875_i), EC 3.1.3.1, 3.1.3.2, 3.1.3.25, 3.1.3.31, 3.1.3.5, 3.1.4.16
   H2O + UMP(2-) ⇌ uridine + phosphate  (intracellular)
   Genes: P9211_13151

6. Uridine triphosphate pyrophosphohydrolase (MNXR3903_i), EC 3.1.3.31, 3.1.4.1, 3.6.1.19, 3.6.1.23, 3.6.1.8, 3.6.1.9
   H(+) + diphosphate(3-) + UMP(2-) ⇌ UTP (3-) + H2O  (intracellular)
   Genes: P9211_03061 or P9211_18151

7. UTP:RNA uridylyltransferase (MNXR59158_i), EC 2.7.7.48, 2.7.7.52, 2.7.7.6
   diphosphate(3-) + A 3'-phosphopolynucleotide ⇌ UTP (3-) + A 3'-phosphopolynucleotide  (intracellular)
   Genes: P9211_15491 or P9211_16051 or P9211_16061 or P9211_16071 or P9211_16551

8. polyribonucleotide:phosphate uridylyltransferase (MNXR59153_i), EC 2.7.7.8
   UDP + A 3'-phosphopolynucleotide ⇌ A 3'-phosphopolynucleotide + phosphate  (intracellular)
   Genes: P9211_12781

9. CTP:RNA cytidylyltransferase (DNA-directed) (MNXR59157_i), EC 2.7.7.48, 2.7.7.6
   A 3'-phosphopolynucleotide + CTP(3-) ⇌ diphosphate(3-) + A 3'-phosphopolynucleotide  (intracellular)
   Genes: P9211_15491 or P9211_16051 or P9211_16061 or P9211_16071 or P9211_16551

10. polyribonucleotide:phosphate cytidylyltransferase (MNXR59155_i), EC 2.7.7.8
   CDP + A 3'-phosphopolynucleotide ⇌ A 3'-phosphopolynucleotide + phosphate  (intracellular)
   Genes: P9211_12781

11. Deoxycytidine triphosphate:DNA deoxynucleotidyltransferase (DNA-directed) (MNXR14584_i), EC 2.7.7.7
   diphosphate(3-) + DNA ⇌ dCTP(3-) + DNA  (intracellular)
   Genes: P9211_00001 or P9211_01431 or P9211_06991 or P9211_07261 or P9211_12141 or P9211_17731 or P9211_17841

12. ATP:dCDP phosphotransferase (MNXR55764_i), EC 2.7.4.6
   H(+) + ATP + dCDP ⇌ dCTP(3-) + ADP  (intracellular)
   Genes: P9211_00531

13. dCTP aminohydrolase (MNXR1475_i), EC 3.5.4.13, 3.5.4.14
   H(+) + H2O + dCTP(3-) ⇌ NH4(+) + dUTP(3-)  (intracellular)
   Genes: P9211_02691

14. ATP:dUDP phosphotransferase (MNXR55763_i), EC 2.7.4.6
   H(+) + ATP + dUDP ⇌ dUTP(3-) + ADP  (intracellular)
   Genes: P9211_00531

15. dUTP nucleotidohydrolase (MNXR1816_i), EC 3.6.1.19, 3.6.1.23
   H2O + dUTP(3-) ⇌ H(+) + diphosphate(3-) + dUMP  (intracellular)
   Genes: P9211_03061 or P9211_18151

16. 5,10-methylenetetrahydrofolate,NADPH:dUMP C-methyltransferase (MNXR16754_i), EC 2.1.1.148
   H(+) + (6R)-5,10-methylenetetrahydrofolate + dUMP + NADPH ⇌ dTMP + NADP(+) + (6S)-5,6,7,8-tetrahydrofolate  (intracellular)
   Genes: P9211_02681

17. ATP:dTMP phosphotransferase (MNXR55303_i), EC 2.7.4.12, 2.7.4.9
   dTDP + ADP ⇌ dTMP + ATP  (intracellular)
   Genes: P9211_01441

18. Thymidylate 5'-phosphohydrolase (MNXR3878_i), EC 3.1.3.35, 3.1.3.5
   H2O + dTMP ⇌ thymidine + phosphate  (intracellular)
   Genes: P9211_13151

19. NADPH:oxidized-thioredoxin oxidoreductase (MNXR5117_i), EC 1.6.4.5, 1.8.1.9
   H(+) + thioredoxin disulfide + NADPH ⇌ thioredoxin + NADP(+)  (intracellular)
   Genes: P9211_02311 or P9211_12241

20. 2'-Deoxyuridine 5'-diphosphate:oxidized-thioredoxin 2'-oxidoreductase (MNXR55892_i), EC 1.17.4.1
   thioredoxin + UDP ⇌ thioredoxin disulfide + H2O + dUDP  (intracellular)
   Genes: P9211_07711

21. ATP:dUMP phosphotransferase (MNXR56041_i), EC 2.7.4.14, 2.7.4.22, 2.7.4.25, 2.7.4.4, 2.7.4.9, 2.7.4.-
   dUDP + ADP ⇌ dUMP + ATP  (intracellular)
   Genes: P9211_01441

22. 2'-Deoxycytidine diphosphate:oxidized-thioredoxin 2'-oxidoreductase (MNXR55890_i), EC 1.17.4.1
   thioredoxin + CDP ⇌ thioredoxin disulfide + H2O + dCDP  (intracellular)
   Genes: P9211_07711

23. ATP:dCMP phosphotransferase (MNXR55188_i), EC 2.7.4.14, 2.7.4.25, 2.7.4.-
   dCDP + ADP ⇌ dCMP(2-) + ATP  (intracellular)
   Genes: P9211_17111

24. 2'-Deoxycytidine 5'-monophosphate phosphohydrolase (MNXR3876_i), EC 3.1.3.-, 3.1.3.5
   H2O + dCMP(2-) ⇌ 2'-deoxycytidine + phosphate  (intracellular)
   Genes: P9211_13151

25. dCDP nucleotidohydrolase (MNXR55753_i), EC 3.6.1.12, 3.6.1.15, 3.6.1.19, 3.6.1.6, 3.6.1.9
   H2O + dCDP ⇌ H(+) + dCMP(2-) + phosphate  (intracellular)
   Genes: P9211_17111

26. deoxythymidine triphosphate:DNA deoxynucleotidyltransferase (DNA-directed) (MNXR14585_i), EC 2.7.7.7
   diphosphate(3-) + DNA ⇌ dTTP(3-) + DNA  (intracellular)
   Genes: P9211_00001 or P9211_01431 or P9211_06991 or P9211_07261 or P9211_12141 or P9211_17731 or P9211_17841

27. ATP:dTDP phosphotransferase (MNXR55761_i), EC 2.7.4.6
   H(+) + dTDP + ATP ⇌ dTTP(3-) + ADP  (intracellular)
   Genes: P9211_00531

28. CTP aminohydrolase (MNXR1476_i), EC 3.5.4.13
   H(+) + H2O + CTP(3-) ⇌ UTP (3-) + NH4(+)  (intracellular)
   Genes: P9211_02691

29. UTP:ammonia ligase (ADP-forming) (MNXR1317_i), EC 6.3.4.2
   2 H(+) + CTP(3-) + ADP + phosphate ⇌ UTP (3-) + NH4(+) + ATP  (intracellular)
   Genes: P9211_18211

30. Cytosine aminohydrolase (MNXR1306_i), EC 3.5.4.1
   H(+) + H2O + cytosine ⇌ NH4(+) + uracil  (intracellular)
   Genes: P9211_13521

31. 5-Methylcytosine aminohydrolase (MNXR9867_i), EC 3.5.4.1
   H(+) + H2O + 5-methylcytosine ⇌ NH4(+) + thymine  (intracellular)
   Genes: P9211_13521

32. ATP:UDP phosphotransferase (MNXR55759_i), EC 2.7.4.6
   H(+) + UDP + ATP ⇌ UTP (3-) + ADP  (intracellular)
   Genes: P9211_00531

33. UTP:L-glutamine amido-ligase (ADP-forming) (MNXR32700_i), EC 6.3.4.2
   2 H(+) + CTP(3-) + ADP + L-glutamate + phosphate ⇌ UTP (3-) + H2O + ATP + L-glutamine zwitterion  (intracellular)
   Genes: P9211_18211

34. hydrogen-carbonate:L-glutamine amido-ligase (ADP-forming, carbamate-phosphorylating) (MNXR33037_i), EC 6.3.5.5
   H2O + 2 ATP + L-glutamine zwitterion + bicarbonate ⇌ 2 H(+) + carbamoyl phosphate(2-) + 2 ADP + L-glutamate + phosphate  (intracellular)
   Genes: P9211_06931 or P9211_09421

35. carbamoyl-phosphate:L-aspartate carbamoyltransferase (MNXR856_i), EC 2.1.3.2
   H(+) + N-carbamoyl-L-aspartate(2-) + phosphate ⇌ carbamoyl phosphate(2-) + L-aspartate(1-)  (intracellular)
   Genes: P9211_02551

36. (S)-dihydroorotate:fumarate oxidoreductase (MNXR9364_i), EC 1.3.98.1
   orotate + succinate(2-) ⇌ (S)-dihydroorotate + fumarate(2-)  (intracellular)
   Genes: P9211_02171

37. (S)-dihydroorotate amidohydrolase (MNXR1576_i), EC 3.5.2.3
   H2O + (S)-dihydroorotate ⇌ H(+) + N-carbamoyl-L-aspartate(2-)  (intracellular)
   Genes: P9211_05161 or P9211_05731

38. (S)-dihydroorotate:quinone oxidoreductase (MNXR59294_i), EC 1.3.5.2
   orotate + a quinol ⇌ a quinone + (S)-dihydroorotate  (intracellular)
   Genes: P9211_02171

39. (S)-dihydroorotate:NAD+ oxidoreductase (MNXR5700_i), EC 1.3.1.14, 1.3.3.2, 1.3.99.11
   H(+) + NADH(2-) + orotate ⇌ (S)-dihydroorotate + NAD(+)  (intracellular)
   Genes: P9211_02171

40. ATP:CDP phosphotransferase (MNXR55760_i), EC 2.7.4.3, 2.7.4.6
   H(+) + CDP + ATP ⇌ CTP(3-) + ADP  (intracellular)
   Genes: P9211_00531

41. ATP:CMP phosphotransferase (MNXR55182_i), EC 2.7.4.14, 2.7.4.25, 2.7.4.3
   CDP + ADP ⇌ ATP + CMP  (intracellular)
   Genes: P9211_17111

42. Cytidine-5'-monophosphate phosphohydrolase (MNXR3877_i), EC 3.1.3.1, 3.1.3.2, 3.1.3.5
   H2O + CMP ⇌ cytidine + phosphate  (intracellular)
   Genes: P9211_13151

Genes: P9211_07711, P9211_05241, P9211_17111, P9211_02681, P9211_06931, P9211_09421, P9211_02551, P9211_05161, P9211_05731, P9211_02171, P9211_03021, P9211_12781, P9211_15491, P9211_16051, P9211_16061, P9211_16071, P9211_16551, P9211_00531, P9211_02691, P9211_18211, P9211_09861, P9211_15511, P9211_13151, P9211_13521, P9211_02311, P9211_12241, P9211_00001, P9211_01431, P9211_06991, P9211_07261, P9211_12141, P9211_17731, P9211_17841, P9211_01441, P9211_13821, P9211_03061, P9211_18151